Aminoacyl-tRNA biosynthesis - Streptomyces sp. ID38640
KEGG pathway stid00970
Organism: Streptomyces sp. ID38640 (Prokaryotes > Bacteria > Actinomycetota > Streptomyces)
Derived from the reference map by orthology, which does not show that the pathway is active here.
Only part of this genome's gene assignments is listed here.
Class: Genetic Information Processing > Translation

Reactions:
- L-Tyrosine => L-Tyrosyl-tRNA(Tyr). ATP + L-Tyrosine + tRNA(Tyr) <=> AMP + Diphosphate + L-Tyrosyl-tRNA(Tyr) (R02918, EC 6.1.1.1). Catalysed by tyrosyl-tRNA synthetase: tyrS (G7Z12_28780).
- L-Asparaginyl-tRNA(Asn) => L-Aspartyl-tRNA(Asn). L-Asparaginyl-tRNA(Asn) + L-Glutamate + Orthophosphate + ADP <=> L-Aspartyl-tRNA(Asn) + L-Glutamine + ATP + H2O (R04212, EC 6.3.5.6). Catalysed by aspartyl-tRNA(Asn)/glutamyl-tRNA(Gln) amidotransferase subunit A: gatA (G7Z12_10745); aspartyl-tRNA(Asn)/glutamyl-tRNA(Gln) amidotransferase subunit B: gatB (G7Z12_10735); aspartyl-tRNA(Asn)/glutamyl-tRNA(Gln) amidotransferase subunit C: gatC (G7Z12_10750).
- Glutaminyl-tRNA => L-Glutamyl-tRNA(Gln). Glutaminyl-tRNA + L-Glutamate + Orthophosphate + ADP <=> L-Glutamyl-tRNA(Gln) + L-Glutamine + ATP + H2O (R03905, EC 6.3.5.7). Catalysed by aspartyl-tRNA(Asn)/glutamyl-tRNA(Gln) amidotransferase subunit A: gatA; aspartyl-tRNA(Asn)/glutamyl-tRNA(Gln) amidotransferase subunit B: gatB; aspartyl-tRNA(Asn)/glutamyl-tRNA(Gln) amidotransferase subunit C: gatC.
- Glycine => Glycyl-tRNA(Gly). ATP + Glycine + tRNA(Gly) <=> AMP + Diphosphate + Glycyl-tRNA(Gly) (R03654, EC 6.1.1.14). Catalysed by glycyl-tRNA synthetase: G7Z12_25275.
- L-Phenylalanine => L-Phenylalanyl-tRNA(Phe). ATP + L-Phenylalanine + tRNA(Phe) <=> AMP + Diphosphate + L-Phenylalanyl-tRNA(Phe) (R03660, EC 6.1.1.20). Catalysed by phenylalanyl-tRNA synthetase alpha chain: pheS (G7Z12_30105).
- L-Serine => L-Seryl-tRNA(Ser). ATP + L-Serine + tRNA(Ser) <=> AMP + Diphosphate + L-Seryl-tRNA(Ser) (R03662, EC 6.1.1.11). Catalysed by seryl-tRNA synthetase: serS (G7Z12_17830).
- L-Tryptophan => L-Tryptophanyl-tRNA(Trp). ATP + L-Tryptophan + tRNA(Trp) <=> AMP + Diphosphate + L-Tryptophanyl-tRNA(Trp) (R03664, EC 6.1.1.2). Catalysed by tryptophanyl-tRNA synthetase: trpS (G7Z12_13815), trpS (G7Z12_15535).
- L-Aspartate => L-Aspartyl-tRNA(Asp). tRNA(Asp) + L-Aspartate + ATP <=> L-Aspartyl-tRNA(Asp) + Diphosphate + AMP (R05577, EC 6.1.1.12). Catalysed by aspartyl-tRNA synthetase: aspS (G7Z12_18770).
- L-Serine => L-Seryl-tRNA(Sec). ATP + L-Serine + tRNA(Sec) <=> AMP + Diphosphate + L-Seryl-tRNA(Sec) (R08218, EC 6.1.1.11). Catalysed by seryl-tRNA synthetase: serS.

Other genes on the map:
- G7Z12_20760: tRNA-Trp [K14235]
- G7Z12_20695: tRNA-Tyr [K14236]
